D-ribose utilization in an organism or community that the file does not name
Subsystem of TBepi2057Balanced (celawson87/reverseEcology), a genome-scale metabolic model of an organism or community that the file does not name. It holds 3 reactions and 1 gene.

1. Deoxyribose transport via ABC system (rxn05549), EC 3.6.3.17
   ATP [cytoplasm] + H2O [cytoplasm] + Thyminose [extracellular] -> ADP [cytoplasm] + H+ [cytoplasm] + Phosphate [cytoplasm] + Thyminose [cytoplasm]
   Genes: unknown gene and kb|g.250088.CDS.175 and unknown genes

2. D-Ribose ABC transport (rxn05160), EC 3.6.3.17
   ATP [cytoplasm] + H2O [cytoplasm] + D-Ribose [extracellular] -> ADP [cytoplasm] + H+ [cytoplasm] + Phosphate [cytoplasm] + D-Ribose [cytoplasm]
   Genes: unknown gene and kb|g.250088.CDS.175 and unknown genes

3. D-ribose transport out via ABC system (rxn05644), EC 3.A.1.2.-
   ATP [cytoplasm] + H2O [cytoplasm] + D-Ribose [cytoplasm] -> ADP [cytoplasm] + H+ [cytoplasm] + Phosphate [cytoplasm] + D-Ribose [extracellular]
   Genes: unknown gene and kb|g.250088.CDS.175 and unknown genes